# Biosynthesis of cofactors - Thiomicrolovo subterrani
KEGG pathway tsub01240
Organism: Thiomicrolovo subterrani (Prokaryotes > Bacteria > Campylobacterota > Thiomicrolovo)
Derived from the reference map by orthology, which does not show that the pathway is active here.
Only part of this genome's gene assignments is listed here.
Class: Pathway map

## Heme biosynthesis, plants and bacteria, glutamate => heme (module M00121, complete in this genome)
1. L-Glutamate => L-Glutamyl-tRNA(Glu). tRNA(Glu) + L-Glutamate + ATP <=> L-Glutamyl-tRNA(Glu) + Diphosphate + AMP (R05578, EC 6.1.1.17). Catalysed by glutamyl-tRNA synthetase: gltX (WCX49_06605), gltX (WCX49_12665).
2. L-Glutamyl-tRNA(Glu) => (S)-4-Amino-5-oxopentanoate. L-Glutamyl-tRNA(Glu) + NADPH + H+ <=> (S)-4-Amino-5-oxopentanoate + tRNA(Glu) + NADP+ (R04109, EC 1.2.1.70). Catalysed by glutamyl-tRNA reductase: hemA (WCX49_04720).
3. (S)-4-Amino-5-oxopentanoate => 5-Aminolevulinate. Reaction R02272.
4. 5-Aminolevulinate => Porphobilinogen. 2 5-Aminolevulinate <=> Porphobilinogen + 2 H2O (R00036, EC 4.2.1.24). Catalysed by porphobilinogen synthase: hemB (WCX49_03200).
5. Porphobilinogen => Hydroxymethylbilane. 4 Porphobilinogen + H2O <=> Hydroxymethylbilane + 4 Ammonia (R00084, EC 2.5.1.61). Catalysed by hydroxymethylbilane synthase: hemC (WCX49_04740).
6. Hydroxymethylbilane => Uroporphyrinogen III. Reaction R03165.
7. Uroporphyrinogen III => Coproporphyrinogen III. Uroporphyrinogen III <=> Coproporphyrinogen III + 4 CO2 (R03197, EC 4.1.1.37). Catalysed by uroporphyrinogen decarboxylase: hemE (WCX49_11245).
8. Coproporphyrinogen III => Protoporphyrinogen IX. Coproporphyrinogen III + 2 S-Adenosyl-L-methionine <=> Protoporphyrinogen IX + 2 CO2 + 2 L-Methionine + 2 5'-Deoxyadenosine (R06895, EC 1.3.98.3). Catalysed by oxygen-independent coproporphyrinogen III oxidase: hemN (WCX49_10170).
9. Protoporphyrinogen IX => Protoporphyrin. Protoporphyrinogen IX + 3 Acceptor <=> Protoporphyrin + 3 Reduced acceptor (R12605, EC 1.3.99.-). Catalysed by protoporphyrinogen IX oxidase: hemJ (WCX49_03245).
10. Protoporphyrin => Heme. Protoporphyrin + Fe2+ <=> Heme + 2 H+ (R00310, EC 4.98.1.1). Catalysed by protoporphyrin/coproporphyrin ferrochelatase: hemH (WCX49_06865).

## Adenine ribonucleotide biosynthesis, IMP => ADP,ATP (module M00049, complete in this genome)
1. IMP => N6-(1,2-Dicarboxyethyl)-AMP. GTP + IMP + L-Aspartate <=> GDP + Orthophosphate + N6-(1,2-Dicarboxyethyl)-AMP (R01135, EC 6.3.4.4). Catalysed by adenylosuccinate synthase: WCX49_01310.
2. N6-(1,2-Dicarboxyethyl)-AMP => AMP. N6-(1,2-Dicarboxyethyl)-AMP <=> Fumarate + AMP (R01083, EC 4.3.2.2). Catalysed by adenylosuccinate lyase: purB (WCX49_13130).
3. AMP => ADP. Reaction R00127 or R00333.
4. ADP => ATP. ATP + NDP <=> ADP + Nucleoside triphosphate (R00331, EC 2.7.4.6). Catalysed by nucleoside-diphosphate kinase: ndk (WCX49_03285).

## Riboflavin biosynthesis, plants and bacteria, GTP => riboflavin/FMN/FAD (module M00125, partly present)
1. GTP => 2,5-Diamino-6-(5-phospho-D-ribosylamino)pyrimidin-4(3H)-one. GTP + 4 H2O <=> Formate + 2,5-Diamino-6-(5-phospho-D-ribosylamino)pyrimidin-4(3H)-one + 2 Orthophosphate (R00425, EC 3.5.4.25). Catalysed by GTP cyclohydrolase II: ribA (WCX49_03195); 3,4-dihydroxy 2-butanone 4-phosphate synthase / GTP cyclohydrolase II: WCX49_07500.
2. 2,5-Diamino-6-(5-phospho-D-ribosylamino)pyrimidin-4(3H)-one => 5-Amino-6-(5'-phosphoribosylamino)uracil. 2,5-Diamino-6-(5-phospho-D-ribosylamino)pyrimidin-4(3H)-one + H2O <=> 5-Amino-6-(5'-phosphoribosylamino)uracil + Ammonia (R03459, EC 3.5.4.26). Catalysed by diaminohydroxyphosphoribosylaminopyrimidine deaminase / 5-amino-6-(5-phosphoribosylamino)uracil reductase: ribD (WCX49_09805).
3. 5-Amino-6-(5'-phosphoribosylamino)uracil => 5-Amino-6-(5'-phospho-D-ribitylamino)uracil. 5-Amino-6-(5'-phospho-D-ribitylamino)uracil + NADP+ <=> 5-Amino-6-(5'-phosphoribosylamino)uracil + NADPH + H+ (R03458, EC 1.1.1.193). Catalysed by diaminohydroxyphosphoribosylaminopyrimidine deaminase / 5-amino-6-(5-phosphoribosylamino)uracil reductase: ribD.
4. 5-Amino-6-(5'-phospho-D-ribitylamino)uracil => 5-Amino-6-(1-D-ribitylamino)uracil. Reaction R07280.
5. New starting compound: D-Ribulose 5-phosphate => L-3,4-Dihydroxybutan-2-one 4-phosphate. D-Ribulose 5-phosphate <=> L-3,4-Dihydroxybutan-2-one 4-phosphate + Formate (R07281, EC 4.1.99.12). Catalysed by 3,4-dihydroxy 2-butanone 4-phosphate synthase / GTP cyclohydrolase II: WCX49_07500.
6. 5-Amino-6-(1-D-ribitylamino)uracil + L-3,4-Dihydroxybutan-2-one 4-phosphate => 6,7-Dimethyl-8-(D-ribityl)lumazine. 5-Amino-6-(1-D-ribitylamino)uracil + L-3,4-Dihydroxybutan-2-one 4-phosphate <=> 6,7-Dimethyl-8-(D-ribityl)lumazine + 2 H2O + Orthophosphate (R04457, EC 2.5.1.78). Catalysed by 6,7-dimethyl-8-ribityllumazine synthase: ribE (WCX49_10710).
7. 6,7-Dimethyl-8-(D-ribityl)lumazine => Riboflavin. 2 6,7-Dimethyl-8-(D-ribityl)lumazine <=> Riboflavin + 5-Amino-6-(1-D-ribitylamino)uracil (R00066, EC 2.5.1.9). Catalysed by riboflavin synthase: ribE (WCX49_00775).
8. Riboflavin => FMN. Reaction R00549.
9. FMN => FAD. Reaction R00161.

## Siroheme biosynthesis, glutamyl-tRNA => siroheme (module M00846, partly present)
1. L-Glutamyl-tRNA(Glu) => (S)-4-Amino-5-oxopentanoate. Reaction R04109 (hemA), as in step 2 of module M00121.
2. (S)-4-Amino-5-oxopentanoate => 5-Aminolevulinate. Reaction R02272.
3. 5-Aminolevulinate => Porphobilinogen. Reaction R00036 (hemB), as in step 4 of module M00121.
4. Porphobilinogen => Hydroxymethylbilane. Reaction R00084 (hemC), as in step 5 of module M00121.
5. Hydroxymethylbilane => Uroporphyrinogen III. Reaction R03165.
6. Uroporphyrinogen III => Precorrin 2. 2 S-Adenosyl-L-methionine + Uroporphyrinogen III <=> 2 S-Adenosyl-L-homocysteine + Precorrin 2 (R03194, EC 2.1.1.107). Catalysed by uroporphyrin-III C-methyltransferase / precorrin-2 dehydrogenase / sirohydrochlorin ferrochelatase: cobA (WCX49_03665), cobA (WCX49_13025).
7. Precorrin 2 => Sirohydrochlorin. Precorrin 2 + NAD+ <=> Sirohydrochlorin + NADH + H+ (R03947, EC 1.3.1.76). Catalysed by uroporphyrin-III C-methyltransferase / precorrin-2 dehydrogenase / sirohydrochlorin ferrochelatase: cobA.
8. Sirohydrochlorin => Siroheme. Siroheme + 2 H+ <=> Fe2+ + Sirohydrochlorin (R02864, EC 4.99.1.4). Catalysed by uroporphyrin-III C-methyltransferase / precorrin-2 dehydrogenase / sirohydrochlorin ferrochelatase: cobA.

## NAD biosynthesis, aspartate => quinolinate => NAD (module M00115, partly present)
1. L-Aspartate => Iminoaspartate. L-Aspartate + Oxygen <=> Iminoaspartate + Hydrogen peroxide (R00481, EC 1.4.3.16). Catalysed by L-aspartate oxidase: nadB (WCX49_10595).
2. Iminoaspartate => Quinolinate. Quinolinate + 2 H2O + Orthophosphate <=> Iminoaspartate + Glycerone phosphate (R04292, EC 2.5.1.72). Catalysed by quinolinate synthase: nadA (WCX49_09860).
3. Quinolinate => Nicotinate D-ribonucleotide. Nicotinate D-ribonucleotide + Diphosphate + CO2 <=> Quinolinate + 5-Phospho-alpha-D-ribose 1-diphosphate (R03348, EC 2.4.2.19). Catalysed by nicotinate-nucleotide pyrophosphorylase (carboxylating): nadC (WCX49_09855).
4. Nicotinate D-ribonucleotide => Deamino-NAD+. ATP + Nicotinate D-ribonucleotide <=> Diphosphate + Deamino-NAD+ (R03005, EC 2.7.7.18). Catalysed by nicotinate-nucleotide adenylyltransferase: nadD (WCX49_02880).
5. Deamino-NAD+ => NAD+. Reaction R00189 or R00257.

## Pyrimidine ribonucleotide biosynthesis, UMP => UDP/UTP,CDP/CTP (module M00052, partly present)
1. UMP <=> UDP. ATP + UMP <=> ADP + UDP (R00158, EC 2.7.4.22). Catalysed by uridylate kinase: pyrH (WCX49_10540).
2. UDP <=> UTP. ATP + UDP <=> ADP + UTP (R00156, EC 2.7.4.6). Catalysed by nucleoside-diphosphate kinase: ndk.
3. UTP => CTP. Reaction R00571 or R00573.
4. CTP <=> CDP. ATP + CDP <=> ADP + CTP (R00570, EC 2.7.4.6). Catalysed by nucleoside-diphosphate kinase: ndk.

## Pantothenate biosynthesis, valine/L-aspartate => pantothenate (module M00119, partly present)
1. L-Valine <=> 3-Methyl-2-oxobutanoic acid. Reaction R01214.
2. 3-Methyl-2-oxobutanoic acid => 2-Dehydropantoate. 5,10-Methylenetetrahydrofolate + 3-Methyl-2-oxobutanoic acid + H2O <=> Tetrahydrofolate + 2-Dehydropantoate (R01226, EC 2.1.2.11). Catalysed by 3-methyl-2-oxobutanoate hydroxymethyltransferase: panB (WCX49_10790).
3. 2-Dehydropantoate => (R)-Pantoate. Reaction R02472.
4. New starting compound: L-Aspartate => beta-Alanine. L-Aspartate <=> beta-Alanine + CO2 (R00489, EC 4.1.1.11). Catalysed by aspartate 1-decarboxylase: panD (WCX49_12180).
5. (R)-Pantoate + beta-Alanine => Pantothenate. ATP + (R)-Pantoate + beta-Alanine <=> AMP + Diphosphate + Pantothenate (R02473, EC 6.3.2.1). Catalysed by pantoate--beta-alanine ligase: panC (WCX49_02110).

## Menaquinone biosynthesis, modified futalosine pathway (module M00931, partly present)
1. Chorismate => 3-[(1-Carboxyvinyl)oxy]benzoate. Reaction R10666.
2. 3-[(1-Carboxyvinyl)oxy]benzoate => 6-Amino-6-deoxyfutalosine. S-Adenosyl-L-methionine + 3-[(1-Carboxyvinyl)oxy]benzoate + H2O <=> 6-Amino-6-deoxyfutalosine + L-Methionine + HCO3- (R10667, EC 2.5.1.120). Catalysed by aminodeoxyfutalosine synthase: mqnE (WCX49_11195).
3. 6-Amino-6-deoxyfutalosine => Dehypoxanthine futalosine. Reaction R10668.
4. Dehypoxanthine futalosine => Cyclic dehypoxanthine futalosine. Dehypoxanthine futalosine + S-Adenosyl-L-methionine <=> Cyclic dehypoxanthine futalosine + 5'-Deoxyadenosine + L-Methionine (R08588, EC 1.21.98.1). Catalysed by cyclic dehypoxanthinyl futalosine synthase: WCX49_10700.
5. Cyclic dehypoxanthine futalosine => 1,4-Dihydroxy-6-naphthoate. Cyclic dehypoxanthine futalosine <=> 1,4-Dihydroxy-6-naphthoate + Glycerone (R08589, EC 4.1.99.29). Catalysed by 5,8-dihydroxy-2-naphthoate synthase: WCX49_00890.

## Further reactions
* Malonyl-[acp] methyl ester => 3-Ketoglutaryl-[acp] methyl ester. Malonyl-[acp] methyl ester + Malonyl-[acyl-carrier protein] <=> 3-Ketoglutaryl-[acp] methyl ester + CO2 + Acyl-carrier protein (R10115, EC 2.3.1.179). Catalysed by 3-oxoacyl-[acyl-carrier-protein] synthase II: fabF (WCX49_03635).
* Enoylglutaryl-[acp] methyl ester => Glutaryl-[acp] methyl ester. Enoylglutaryl-[acp] methyl ester + NADPH + H+ <=> Glutaryl-[acp] methyl ester + NADP+ (R10118, EC 1.3.1.10). Catalysed by enoyl-[acyl-carrier protein] reductase I: fabI (WCX49_02895).
* Glutaryl-[acp] methyl ester => 3-Ketopimeloyl-[acp] methyl ester. Glutaryl-[acp] methyl ester + Malonyl-[acyl-carrier protein] <=> 3-Ketopimeloyl-[acp] methyl ester + CO2 + Acyl-carrier protein (R10119, EC 2.3.1.179). Catalysed by 3-oxoacyl-[acyl-carrier-protein] synthase II: fabF.
* Enoylpimeloyl-[acp] methyl ester => Pimeloyl-[acyl-carrier protein] methyl ester. Enoylpimeloyl-[acp] methyl ester + NADPH + H+ <=> Pimeloyl-[acyl-carrier protein] methyl ester + NADP+ (R10122, EC 1.3.1.10). Catalysed by enoyl-[acyl-carrier protein] reductase I: fabI.
* Aminoimidazole ribotide => 4-Amino-2-methyl-5-(phosphooxymethyl)pyrimidine. Aminoimidazole ribotide + S-Adenosyl-L-methionine <=> 4-Amino-2-methyl-5-(phosphooxymethyl)pyrimidine + 5'-Deoxyadenosine + L-Methionine + Formate + CO (R03472, EC 4.1.99.17). Catalysed by phosphomethylpyrimidine synthase: thiC (WCX49_10135).
* 4-Hydroxybenzoate + all-trans-Polyprenyl diphosphate => 4-Hydroxy-3-polyprenylbenzoate. all-trans-Polyprenyl diphosphate + 4-Hydroxybenzoate <=> 4-Hydroxy-3-polyprenylbenzoate + Diphosphate (R05000, EC 2.5.1.39). Catalysed by 4-hydroxybenzoate polyprenyltransferase: mqnP (WCX49_11375).
* Coproporphyrin III => Fe-coproporphyrin III. Fe-coproporphyrin III + 2 H+ <=> Coproporphyrin III + Fe2+ (R11329, EC 4.99.1.9). Catalysed by protoporphyrin/coproporphyrin ferrochelatase: hemH.
* 6-(Hydroxymethyl)-7,8-dihydropterin => Dihydropteroate. 6-(Hydroxymethyl)-7,8-dihydropterin + 4-Aminobenzoate <=> Dihydropteroate + H2O (R03066, EC 2.5.1.15). Catalysed by dihydropteroate synthase: folP (WCX49_08495).
* 6-Hydroxymethyl-7,8-dihydropterin diphosphate => Dihydropteroate. 6-Hydroxymethyl-7,8-dihydropterin diphosphate + 4-Aminobenzoate <=> Diphosphate + Dihydropteroate (R03067, EC 2.5.1.15). Catalysed by dihydropteroate synthase: folP.
* D-Glucose 1-phosphate => UDP-glucose. UTP + D-Glucose 1-phosphate <=> Diphosphate + UDP-glucose (R00289, EC 2.7.7.9). Catalysed by UTP--glucose-1-phosphate uridylyltransferase: galU (WCX49_08035).
* O-Phospho-4-hydroxy-L-threonine => 2-Amino-3-oxo-4-phosphonooxybutyrate. O-Phospho-4-hydroxy-L-threonine + NAD+ <=> 2-Amino-3-oxo-4-phosphonooxybutyrate + NADH + H+ (R05681, EC 1.1.1.262). Catalysed by 4-hydroxythreonine-4-phosphate dehydrogenase: pdxA (WCX49_06035).
* 2-Amino-3-oxo-4-phosphonooxybutyrate => 3-Amino-2-oxopropyl phosphate. 2-Amino-3-oxo-4-phosphonooxybutyrate <=> 3-Amino-2-oxopropyl phosphate + CO2 (R07406, EC 1.1.1.262). Catalysed by 4-hydroxythreonine-4-phosphate dehydrogenase: pdxA.
* Pantetheine 4'-phosphate => Dephospho-CoA. ATP + Pantetheine 4'-phosphate <=> Diphosphate + Dephospho-CoA (R03035, EC 2.7.7.3). Catalysed by pantetheine-phosphate adenylyltransferase: coaD (WCX49_05150).
* L-Glutamine => Carbamoyl phosphate. 2 ATP + L-Glutamine + HCO3- + H2O <=> 2 ADP + Orthophosphate + L-Glutamate + Carbamoyl phosphate (R00575, EC 6.3.5.5). Catalysed by carbamoyl-phosphate synthase large subunit: carB (WCX49_09710); carbamoyl-phosphate synthase small subunit: carA (WCX49_00930).
* Orotate + 5-Phospho-alpha-D-ribose 1-diphosphate => Orotidine 5'-phosphate. Orotidine 5'-phosphate + Diphosphate <=> Orotate + 5-Phospho-alpha-D-ribose 1-diphosphate (R01870, EC 2.4.2.10). Catalysed by orotate phosphoribosyltransferase: pyrE (WCX49_12940).
* Orotidine 5'-phosphate => UMP. Orotidine 5'-phosphate <=> UMP + CO2 (R00965, EC 4.1.1.23). Catalysed by orotidine-5'-phosphate decarboxylase: pyrF (WCX49_09135).
* 7,8-Diaminononanoate => Dethiobiotin. ATP + 7,8-Diaminononanoate + CO2 <=> ADP + Orthophosphate + Dethiobiotin (R03182, EC 6.3.3.3). Catalysed by dethiobiotin synthetase: bioD (WCX49_11130).
* GTP => (8S)-3',8-Cyclo-7,8-dihydroguanosine 5'-triphosphate. GTP + S-Adenosyl-L-methionine + Reduced acceptor <=> (8S)-3',8-Cyclo-7,8-dihydroguanosine 5'-triphosphate + 5'-Deoxyadenosine + L-Methionine + Acceptor (R09394, EC 4.1.99.22). Catalysed by GTP 3',8-cyclase: moaA (WCX49_01955), moaA (WCX49_09240).
* (8S)-3',8-Cyclo-7,8-dihydroguanosine 5'-triphosphate => Precursor Z. (8S)-3',8-Cyclo-7,8-dihydroguanosine 5'-triphosphate + H2O <=> Precursor Z + Diphosphate (R11372, EC 4.6.1.17). Catalysed by cyclic pyranopterin monophosphate synthase: moaC (WCX49_12795).
* Molybdopterin => Adenylated molybdopterin. ATP + Molybdopterin <=> Diphosphate + Adenylated molybdopterin (R09726, EC 2.7.7.75). Catalysed by molybdopterin adenylyltransferase: mog (WCX49_06155).
* 8-Amino-7-(carboxyamino)nonanoate => Dethiobiotin. 8-Amino-7-(carboxyamino)nonanoate + ATP <=> Dethiobiotin + ADP + Orthophosphate (R12934, EC 6.3.3.3). Catalysed by dethiobiotin synthetase: bioD.
* 5,10-Methylenetetrahydrofolate <=> 5,10-Methenyltetrahydrofolate. 5,10-Methylenetetrahydrofolate + NADP+ <=> 5,10-Methenyltetrahydrofolate + NADPH (R01220, EC 1.5.1.5). Catalysed by methylenetetrahydrofolate dehydrogenase (NADP+) / methenyltetrahydrofolate cyclohydrolase: folD (WCX49_06270).
* 5,10-Methenyltetrahydrofolate <=> 10-Formyltetrahydrofolate. 5,10-Methenyltetrahydrofolate + H2O <=> 10-Formyltetrahydrofolate + H+ (R01655, EC 3.5.4.9). Catalysed by methylenetetrahydrofolate dehydrogenase (NADP+) / methenyltetrahydrofolate cyclohydrolase: folD.
* GTP => 7,8-Dihydroneopterin 3'-triphosphate. GTP + H2O <=> 7,8-Dihydroneopterin 3'-triphosphate + Formate (R00424, EC 3.5.4.16). Catalysed by GTP cyclohydrolase I: WCX49_02570.
* L-Methionine => S-Adenosyl-L-methionine. Orthophosphate + Diphosphate + S-Adenosyl-L-methionine <=> ATP + L-Methionine + H2O (R00177, EC 2.5.1.6). Catalysed by S-adenosylmethionine synthetase: metK (WCX49_03275).

## Other genes on the map
* folK (WCX49_05180): 2-amino-4-hydroxy-6-hydroxymethyldihydropteridine diphosphokinase [K00950; EC 2.7.6.3]

## Modules complete in this genome
* Adenine ribonucleotide biosynthesis, IMP => ADP,ATP (M00049)
* Coenzyme A biosynthesis, pantothenate => CoA (M00120)
* Heme biosynthesis, plants and bacteria, glutamate => heme (M00121)
* Biotin biosynthesis, pimeloyl-ACP/CoA => biotin (M00123)
